One subsystem of Escherichia_23 (cgj-tang/MAMBO_MCMC_run), a genome-scale metabolic model of Escherichia coli O26:H11 str. 11368: 73 reactions and 62 genes.
The model file names no subsystems; reactions are grouped by the subsystem or pathway that their identifiers have in BiGG, VMH, KEGG or MetaCyc, so a group may be only a fragment of its pathway.

- H2O + ATP => ADP + Phosphate + H+ in the cytosol_0. ATP phosphohydrolase (protein-secreting) (EC 3.6.1.15, 3.6.1.3, 3.6.1.5), encoded by fig|573235.3.peg.1360.
- ATP + AMP + H+ <=> 2 ADP in the cytosol_0. ATP:AMP phosphotransferase (EC 2.7.4.3), encoded by fig|573235.3.peg.518.
- H2O + AMP <=> ribose-5-phosphate + Adenine in the cytosol_0. AMP phosphoribohydrolase (EC 3.2.2.4), encoded by fig|573235.3.peg.2927.
- H2O + H+ + Adenine => NH3 + HYXN in the cytosol_0. Adenine aminohydrolase (EC 3.5.4.2), encoded by fig|573235.3.peg.5064.
- PRPP + HYXN => PPi + H+ + IMP in the cytosol_0. IMP diphosphate phospho D ribosyltransferase (EC 2.4.2.8), encoded by fig|573235.3.peg.129.
- GTP + L-Aspartate + IMP => Phosphate + GDP + 2 H+ + Adenylosuccinate in the cytosol_0. IMP:L-aspartate ligase (GDP-forming) (EC 6.3.4.4), encoded by fig|573235.3.peg.5516.
- Adenylosuccinate <=> AMP + Fumarate in the cytosol_0. N6 1 2 dicarboxyethylAMP AMP lyase fumarate forming (EC 4.3.2.2), encoded by (fig|573235.3.peg.1689) or (fig|573235.3.peg.1689).
- SAICAR <=> H+ + Fumarate + AICAR in the cytosol_0. 1 5 Phosphoribosyl 5 amino 4 N succinocarboxamide imidazole AMP lyase (EC 4.3.2.2), encoded by (fig|573235.3.peg.1689) or (fig|573235.3.peg.1689).
- 10-Formyltetrahydrofolate + AICAR <=> Tetrahydrofolate + FAICAR in the cytosol_0. 10 Formyltetrahydrofolate 5 phosphoribosyl 5 amino 4 imidazolecarboxamide formyltransferase (EC 2.1.2.3), encoded by (fig|573235.3.peg.5271) and (fig|573235.3.peg.5271).
- 10-Formyltetrahydrofolate + GAR <=> H+ + Tetrahydrofolate + N-Formyl-GAR in the cytosol_0. 10 Formyltetrahydrofolate 5 phosphoribosylglycinamide formyltransferase (EC 2.1.2.2), encoded by (fig|573235.3.peg.3614) or (fig|573235.3.peg.3614).
- H2O + ATP + L-Glutamine + N-Formyl-GAR => ADP + Phosphate + L-Glutamate + H+ + 5'-Phosphoribosylformylglycinamidine in the cytosol_0. 5 Phosphoribosylformylglycinamide L glutamine amido ligase ADP forming (EC 6.3.5.3), encoded by (fig|573235.3.peg.3675) and (fig|573235.3.peg.3675) and unknown gene.
- ATP + 5'-Phosphoribosylformylglycinamidine <=> ADP + Phosphate + H+ + AIR in the cytosol_0. 2 Formamido N1 5 phosphoribosylacetamidine cyclo ligase ADP forming (EC 6.3.3.1), encoded by (fig|573235.3.peg.3613) or (fig|573235.3.peg.3613).
- H2O + IMP <=> FAICAR in the cytosol_0. IMP 1,2-hydrolase (decyclizing) (EC 2.1.2.3, 3.5.4.10), encoded by (fig|573235.3.peg.5271) and (fig|573235.3.peg.5271).
- H2O + IMP => Phosphate + Inosine in the cytosol_0. Inosine 5'-monophosphate phosphohydrolase (EC 3.1.3.5, 3.1.3.99), encoded by fig|573235.3.peg.524.
- Phosphate + Inosine <=> HYXN + Ribose 1-phosphate in the cytosol_0. inosine phosphate alpha D ribosyltransferase (EC 2.4.2.1, 2.4.2.15), encoded by (fig|573235.3.peg.5787) or (fig|573235.3.peg.3523).
- H2O + NAD + HYXN <=> NADH + H+ + XAN in the cytosol_0. hypoxanthine NAD oxidoreductase (EC 1.17.1.4), encoded by (fig|573235.3.peg.314) or (fig|573235.3.peg.4040) or (fig|573235.3.peg.4041) or (fig|573235.3.peg.4042).
- H2O + NAD + XAN => NADH + H+ + Urate in the cytosol_0. xanthine:NAD+ oxidoreductase (EC 1.1.1.204, 1.17.1.4), encoded by (fig|573235.3.peg.314) or ((fig|573235.3.peg.4041) and (fig|573235.3.peg.4040) and (fig|573235.3.peg.4042)).
- PRPP + XAN => PPi + H+ + XMP in the cytosol_0. XMP:pyrophosphate phosphoribosyltransferase (EC 2.4.2.22, 2.4.2.8), encoded by (fig|573235.3.peg.129) or (fig|573235.3.peg.297).
- H2O + XMP => Phosphate + Xanthosine in the cytosol_0. Xanthosine 5'-phosphate phosphohydrolase (EC 3.1.3.5), encoded by fig|573235.3.peg.524.
- Phosphate + Xanthosine <=> XAN + Ribose 1-phosphate in the cytosol_0. Xanthosine:orthophosphate ribosyltransferase (EC 2.4.2.-, 2.4.2.1), encoded by (fig|573235.3.peg.5787) or (fig|573235.3.peg.3523).
- Phosphate + Guanosine <=> Guanine + Ribose 1-phosphate in the cytosol_0. guanosine phosphate alpha D ribosyltransferase (EC 2.4.2.1, 2.4.2.15), encoded by (fig|573235.3.peg.5787) or (fig|573235.3.peg.3523).
- PRPP + Guanine => PPi + H+ + GMP in the cytosol_0. GMP diphosphate 5 phospho alpha D ribosyltransferase (EC 2.4.2.22, 2.4.2.7, 2.4.2.8), encoded by (fig|573235.3.peg.129) or (fig|573235.3.peg.297).
- NADPH + 2 H+ + GMP => NADP + NH3 + IMP in the cytosol_0. inosine 5 phosphate NADP oxidoreductase aminating (EC 1.6.6.8, 1.7.1.7), encoded by fig|573235.3.peg.109.
- H2O + NAD + IMP <=> NADH + H+ + XMP in the cytosol_0. IMP:NAD+ oxidoreductase (EC 1.1.1.205), encoded by fig|573235.3.peg.3623.
- ATP + Inosine <=> ADP + H+ + IMP in the cytosol_0. ATP:inosine 5'-phosphotransferase (EC 2.7.1.73), encoded by fig|573235.3.peg.521.
- H2O + GMP => Phosphate + Guanosine in the cytosol_0. Guanosine 5'-monophosphate phosphohydrolase (EC 3.1.3.5), encoded by fig|573235.3.peg.524.
- ATP + Guanosine <=> ADP + H+ + GMP in the cytosol_0. ATP guanosine 5 phosphotransferase (EC 2.7.1.73), encoded by fig|573235.3.peg.521.
- H2O + cGMP <=> H+ + GMP in the cytosol_0. Guanosine 3',5'-cyclic phosphate 5'-nucleotidohydrolase (EC 3.1.4.17, 3.1.4.35), encoded by fig|573235.3.peg.4230.
- ATP + H+ + GMP <=> ADP + GDP in the cytosol_0. ATP GMP phosphotransferase (EC 2.7.4.8), encoded by (fig|573235.3.peg.5100) or (fig|573235.3.peg.5100).
- Phosphate + Deoxyguanosine <=> Guanine + deoxyribose-1-phosphate in the cytosol_0. Deoxyguanosine:orthophosphate ribosyltransferase (EC 2.4.2.1, 2.4.2.4), encoded by (fig|573235.3.peg.5787) or (fig|573235.3.peg.3523).
- H2O + H+ + Guanine => NH3 + XAN in the cytosol_0. Guanine aminohydrolase (EC 3.5.4.3), encoded by (fig|573235.3.peg.4057) or (fig|573235.3.peg.2387).
- Phosphate + Deoxyadenosine <=> Adenine + deoxyribose-1-phosphate in the cytosol_0. Deoxyadenosine:orthophosphate ribosyltransferase (EC 2.4.2.1), encoded by (fig|573235.3.peg.5787) or (fig|573235.3.peg.3523).
- PRPP + Adenine => PPi + AMP + H+ in the cytosol_0. AMP diphosphate phospho D ribosyltransferase (EC 2.4.2.7, 2.4.2.8), encoded by fig|573235.3.peg.513.
- Phosphate + Adenosine <=> Adenine + Ribose 1-phosphate in the cytosol_0. Adenosine phosphate alpha D ribosyltransferase (EC 2.4.2.1), encoded by (fig|573235.3.peg.5787) or (fig|573235.3.peg.3523).
- Phosphate + Deoxyinosine <=> HYXN + deoxyribose-1-phosphate in the cytosol_0. Deoxyinosine:orthophosphate ribosyltransferase (EC 2.4.2.1, 2.4.2.4), encoded by (fig|573235.3.peg.5787) or (fig|573235.3.peg.3523).
- H2O + dGMP => Phosphate + Deoxyguanosine in the cytosol_0. 2'-Deoxyguanosine 5'-monophosphate phosphohydrolase (EC 3.1.3.5), encoded by fig|573235.3.peg.524.
- GTP + trdrd => H2O + dGTP + trdox in the cytosol_0. 2 Deoxyguanosine 5 triphosphate oxydized thioredoxin 2 oxidoreductase (EC 1.17.4.2), encoded by fig|573235.3.peg.5589.
- ATP + dGDP <=> ADP + dGTP in the cytosol_0. ATP dGDP phosphotransferase (EC 2.7.4.6), encoded by fig|573235.3.peg.3634.
- H2O + L-Glutamine + PRPP => PPi + L-Glutamate + H+ + 5-Phosphoribosylamine in the cytosol_0. 5 phosphoribosylamine diphosphate phospho alpha D ribosyltransferase glutamate amidating (EC 2.4.2.14), encoded by (fig|573235.3.peg.3370) or (fig|573235.3.peg.1856).
- ATP + Glycine + 5-Phosphoribosylamine => ADP + Phosphate + H+ + GAR in the cytosol_0. 5-Phospho-D-ribosylamine:glycine ligase (ADP-forming) (EC 6.3.4.13), encoded by fig|573235.3.peg.5270.
- ATP + GDP <=> ADP + GTP in the cytosol_0. ATP GDP phosphotransferase (EC 2.7.4.6), encoded by fig|573235.3.peg.3634.
- H2O + AMP => Phosphate + Adenosine in the cytosol_0. Adenosine 5'-monophosphate phosphohydrolase (EC 3.1.3.5), encoded by fig|573235.3.peg.524.
- ATP + Adenosine <=> ADP + AMP + H+ in the cytosol_0. ATP:adenosine 5'-phosphotransferase (EC 2.7.1.20, 2.7.1.74), encoded by fig|573235.3.peg.108.
- H2O + H+ + Adenosine => NH3 + Inosine in the cytosol_0. Adenosine aminohydrolase (EC 3.5.4.4), encoded by fig|573235.3.peg.2387.
- H2O + AppppA => 2 ADP in the cytosol_0. P1 P4 bis5 adenosyl tetraphosphate nucleotidebisphosphohydrolase (EC 3.6.1.41), encoded by fig|573235.3.peg.53.
- ATP + H+ + dGMP <=> ADP + dGDP in the cytosol_0. ATP:(d)GMP phosphotransferase (EC 2.7.4.12, 2.7.4.8), encoded by (fig|573235.3.peg.5100) or (fig|573235.3.peg.5100).
- ATP + L-Aspartate + 5'-Phosphoribosyl-4-carboxy-5-aminoimidazole => ADP + Phosphate + H+ + SAICAR in the cytosol_0. 1 5 Phosphoribosyl 5 amino 4 carboxyimidazole L aspartate ligase ADP forming (EC 6.3.2.6), encoded by (fig|573235.3.peg.3588) or (fig|573235.3.peg.3613).
- ATP + IDP <=> ADP + ITP in the cytosol_0. ATP IDP phosphotransferase (EC 2.7.4.6), encoded by fig|573235.3.peg.3634.
- H2O + ADPribose => AMP + 2 H+ + ribose-5-phosphate in the cytosol_0. ADPribose ribophosphohydrolase (EC 3.6.1.-, 3.6.1.13, 3.6.1.21), encoded by fig|573235.3.peg.4232.
- ADP + trdrd => H2O + dADP + trdox in the cytosol_0. 2 Deoxyadenosine 5 diphosphate oxidized thioredoxin 2 oxidoreductase (EC 1.17.4.1), encoded by (fig|573235.3.peg.3294) or ((fig|573235.3.peg.3817) and (fig|573235.3.peg.3815) and (fig|573235.3.peg.3816)) or (fig|573235.3.peg.3293).
- ATP + H+ + dAMP <=> ADP + dADP in the cytosol_0. ATP dAMP phosphotransferase (EC 2.7.4.11, 2.7.4.3), encoded by fig|573235.3.peg.518.
- ATP + dADP <=> ADP + dATP in the cytosol_0. ATP dADP phosphotransferase (EC 2.7.4.6), encoded by fig|573235.3.peg.3634.
- ATP + Sulfate <=> PPi + APS in the cytosol_0. ATP:sulfate adenylyltransferase (EC 2.7.7.4), encoded by (fig|573235.3.peg.3901) or (fig|573235.3.peg.3900).
- ATP + APS <=> ADP + 3-phosphoadenylylsulfate + H+ in the cytosol_0. ATP:adenylylsulfate 3'-phosphotransferase (EC 2.7.1.25), encoded by fig|573235.3.peg.3899.
- ATP + GTP <=> AMP + 2 H+ + Guanosine 5'-triphosphate,3'-diphosphate in the cytosol_0. ATP GTP 3 diphosphotransferase (EC 2.7.6.5), encoded by (fig|573235.3.peg.3941) or (fig|573235.3.peg.5098).
- H2O + Guanosine 5'-triphosphate,3'-diphosphate => Phosphate + H+ + Guanosine 3',5'-bis(diphosphate) in the cytosol_0. Guanosine 3'-diphosphate 5'-triphosphate 5'-phosphohydrolase (EC 3.6.1.11, 3.6.1.40), encoded by fig|573235.3.peg.4954.
- H2O + Guanosine 3',5'-bis(diphosphate) => PPi + GDP in the cytosol_0. guanosine 3 5 bisdiphosphate 3 diphosphohydrolase (EC 3.1.7.2), encoded by fig|573235.3.peg.5098.
- ATP => PPi + H+ + cAMP in the cytosol_0. ATP diphosphate lyase cyclizing 3 5 cyclic AMP forming (EC 4.6.1.1), encoded by ((fig|573235.3.peg.4253) or (fig|573235.3.peg.4929)) or ((fig|573235.3.peg.4929) or (fig|573235.3.peg.4253)).
- H2O + cAMP <=> AMP + H+ in the cytosol_0. Adenosine 3',5'-phosphate 5'-nucleotidohydrolase (EC 3.1.4.17, 3.1.4.53), encoded by fig|573235.3.peg.4230.
- H2O + 2 H+ + Urea => CO2 + 2 NH3 in the cytosol_0. Urea amidohydrolase (EC 3.5.1.5), encoded by ((fig|573235.3.peg.1308) and (fig|573235.3.peg.1309) and (fig|573235.3.peg.1307)) or ((fig|573235.3.peg.1312) and (fig|573235.3.peg.1310) and (fig|573235.3.peg.1306) and (fig|573235.3.peg.1311)).
- H2O + 2',3'-Cyclic AMP => H+ + 3'-AMP in the cytosol_0. 2',3'-Cyclic AMP 3'-nucleotidohydrolase (EC 3.1.4.16), encoded by fig|573235.3.peg.5561.
- H2O + 2',3'-Cyclic GMP => H+ + Gp in the cytosol_0. 2',3'-Cyclic GMP 3'-nucleotidohydrolase (EC 3.1.4.16), encoded by fig|573235.3.peg.5561.
- H2O + dAMP => Phosphate + Deoxyadenosine in the cytosol_0. 2'-Deoxyadenosine 5'-monophosphate phosphohydrolase (EC 3.1.3.5), encoded by fig|573235.3.peg.524.
- H2O + H+ + Deoxyadenosine => NH3 + Deoxyinosine in the cytosol_0. Deoxyadenosine aminohydrolase (EC 3.5.4.4), encoded by fig|573235.3.peg.2387.
- GDP + trdrd => H2O + dGDP + trdox in the cytosol_0. 2 Deoxyguanosine 5 diphosphate oxidized thioredoxin 2 oxidoreductase (EC 1.17.4.1), encoded by (fig|573235.3.peg.3294) or ((fig|573235.3.peg.3817) and (fig|573235.3.peg.3815) and (fig|573235.3.peg.3816)) or (fig|573235.3.peg.3293).
- ATP + CO2 + NH3 <=> ADP + 2 H+ + Carbamoylphosphate in the cytosol_0. ATP:carbamate phosphotransferase (EC 2.7.2.2), encoded by (fig|573235.3.peg.353) or (fig|573235.3.peg.563).
- H2O + 5-Hydroxyisourate => H+ + 5-Hydroxy-2-oxo-4-ureido-2,5-dihydro-1H-imidazole-5-carboxylate in the cytosol_0. 5-Hydroxyisourate amidohydrolase (EC 3.5.2.17), encoded by fig|573235.3.peg.1427.
- 5-Hydroxy-2-oxo-4-ureido-2,5-dihydro-1H-imidazole-5-carboxylate => CO2 + (R)-Allantoin in the cytosol_0. rxn04457, encoded by unknown gene.
- H2O + 2 H+ + Allantoate => CO2 + NH3 + Ureidoglycine in the cytosol_0. allantoate amidinohydrolase (decarboxylating) (EC 3.5.3.9), encoded by fig|573235.3.peg.558.
- H2O + Ureidoglycine <=> NH3 + Ureidoglycolate in the cytosol_0. Ureidoglycine aminohydrolase (EC 3.5.3.-, 3.5.3.26), encoded by fig|573235.3.peg.558.
- NADP + Ureidoglycolate <=> NADPH + H+ + Oxalurate in the cytosol_0. (S)-Ureidoglycolate:NADP+ oxidoreductase (EC 1.1.1.154), encoded by (fig|573235.3.peg.559) or (fig|573235.3.peg.559).
- NAD + Ureidoglycolate <=> NADH + H+ + Oxalurate in the cytosol_0. (S)-Ureidoglycolate:NAD+ oxidoreductase (EC 1.1.1.154, 1.1.1.350), encoded by (fig|573235.3.peg.559) or (fig|573235.3.peg.559).
- ATP + trdrd => H2O + dATP + trdox in the cytosol_0. 2 Deoxyadenosine 5 triphosphate oxydized thioredoxin 2 oxidoreductase (EC 1.17.4.2), encoded by fig|573235.3.peg.5589.

Genes: fig|573235.3.peg.129, fig|573235.3.peg.1360, fig|573235.3.peg.5787, fig|573235.3.peg.3523, fig|573235.3.peg.1689, fig|573235.3.peg.314, fig|573235.3.peg.4040, fig|573235.3.peg.4041, fig|573235.3.peg.4042, fig|573235.3.peg.4230, fig|573235.3.peg.3899, fig|573235.3.peg.5098, fig|573235.3.peg.109, fig|573235.3.peg.518, fig|573235.3.peg.5064, fig|573235.3.peg.524, fig|573235.3.peg.2927, fig|573235.3.peg.5589, fig|573235.3.peg.559, fig|573235.3.peg.4954, fig|573235.3.peg.513, fig|573235.3.peg.3370, fig|573235.3.peg.1856, fig|573235.3.peg.3634, fig|573235.3.peg.5516, fig|573235.3.peg.53, fig|573235.3.peg.5100, fig|573235.3.peg.297, fig|573235.3.peg.3588, fig|573235.3.peg.3613, fig|573235.3.peg.5271, fig|573235.3.peg.4232, fig|573235.3.peg.558, fig|573235.3.peg.5270, fig|573235.3.peg.3294, fig|573235.3.peg.3817, fig|573235.3.peg.3815, fig|573235.3.peg.3816, fig|573235.3.peg.3293, fig|573235.3.peg.3901, fig|573235.3.peg.3900, fig|573235.3.peg.521, fig|573235.3.peg.3941, fig|573235.3.peg.4253, fig|573235.3.peg.4929, fig|573235.3.peg.1308, fig|573235.3.peg.1309, fig|573235.3.peg.1307, fig|573235.3.peg.1312, fig|573235.3.peg.1310, fig|573235.3.peg.1306, fig|573235.3.peg.1311, fig|573235.3.peg.5561, fig|573235.3.peg.3623, fig|573235.3.peg.3675, fig|573235.3.peg.108, fig|573235.3.peg.353, fig|573235.3.peg.563, fig|573235.3.peg.1427, fig|573235.3.peg.4057, fig|573235.3.peg.2387, fig|573235.3.peg.3614

Subsystem: Purine metabolism